# Carbon metabolism - Geobacillus sp. WCH70
KEGG pathway gwc01200
Organism: Geobacillus sp. WCH70 (Prokaryotes > Bacteria > Bacilli > Geobacillus)
Derived from the reference map by orthology, which does not show that the pathway is active here.
Class: Pathway map

Carbon metabolism is the most basic aspect of life. This map presents an overall view of central carbon metabolism, where the number of carbons is shown for each compound denoted by a circle, excluding a cofactor (CoA, CoM, THF, or THMPT) that is replaced by an asterisk. The map contains carbon utilization pathways of glycolysis (map00010), pentose phosphate pathway (map00030), and citrate cycle (map00020), and six known carbon fixation pathways (map00710 and map00720) as well as some pathways of methane metabolism (map00680). The six carbon fixation pathways are: (1) reductive pentose phosphate cycle (Calvin cycle) in plants and cyanobacteria that perform oxygenic photosynthesis, (2) reductive citrate cycle in photosynthetic green sulfur bacteria and some chemolithoautotrophs, (3) 3-hydroxypropionate bi-cycle in photosynthetic green nonsulfur bacteria, two variants of 4-hydroxybutyrate pathways in Crenarchaeota called (4) hydroxypropionate-hydroxybutyrate cycle and (5) dicarboxylate-hydroxybutyrate cycle, and (6) reductive acetyl-CoA pathway in methanogenic bacteria.

Glycolysis (Embden-Meyerhof pathway), glucose => pyruvate (module M00001, complete in this genome)
1. alpha-D-Glucose => alpha-D-Glucose 6-phosphate. ATP + alpha-D-Glucose <=> ADP + alpha-D-Glucose 6-phosphate (R01786, EC 2.7.1.2). Catalysed by glucokinase: GWCH70_2378.
2. alpha-D-Glucose 6-phosphate <=> D-Fructose 6-phosphate (R13199, EC 5.3.1.9). Catalysed by glucose-6-phosphate isomerase: GWCH70_2857.
3. D-Fructose 6-phosphate => D-Fructose 1,6-bisphosphate. ATP + D-Fructose 6-phosphate <=> ADP + D-Fructose 1,6-bisphosphate (R00756, EC 2.7.1.11). Catalysed by 6-phosphofructokinase 1: GWCH70_2686.
4. D-Fructose 1,6-bisphosphate <=> Glycerone phosphate + D-Glyceraldehyde 3-phosphate (R01068, EC 4.1.2.13). Catalysed by fructose-bisphosphate aldolase, class II: GWCH70_3333.
5. Glycerone phosphate <=> D-Glyceraldehyde 3-phosphate. D-Glyceraldehyde 3-phosphate <=> Glycerone phosphate (R01015, EC 5.3.1.1). Catalysed by triosephosphate isomerase (TIM): GWCH70_2960.
6. D-Glyceraldehyde 3-phosphate <=> 3-Phospho-D-glyceroyl phosphate. D-Glyceraldehyde 3-phosphate + Orthophosphate + NAD+ <=> 3-Phospho-D-glyceroyl phosphate + NADH + H+ (R01061, EC 1.2.1.12, 1.2.1.59). Catalysed by glyceraldehyde 3-phosphate dehydrogenase (phosphorylating): GWCH70_2962; glyceraldehyde-3-phosphate dehydrogenase (NAD(P)+) (phosphorylating): GWCH70_2670. Alternatively: D-Glyceraldehyde 3-phosphate + Orthophosphate + NADP+ <=> 3-Phospho-D-glyceroyl phosphate + NADPH + H+ (R01063, EC 1.2.1.59). Catalysed by glyceraldehyde-3-phosphate dehydrogenase (NAD(P)+) (phosphorylating): GWCH70_2670.
7. 3-Phospho-D-glyceroyl phosphate <=> 3-Phospho-D-glycerate. ATP + 3-Phospho-D-glycerate <=> ADP + 3-Phospho-D-glyceroyl phosphate (R01512, EC 2.7.2.3). Catalysed by phosphoglycerate kinase: GWCH70_2961.
8. 3-Phospho-D-glycerate <=> 2-Phospho-D-glycerate. 2-Phospho-D-glycerate <=> 3-Phospho-D-glycerate (R01518, EC 5.4.2.11, 5.4.2.12). Catalysed by 2,3-bisphosphoglycerate-dependent phosphoglycerate mutase: GWCH70_1977; 2,3-bisphosphoglycerate-independent phosphoglycerate mutase: GWCH70_2959.
9. 2-Phospho-D-glycerate <=> Phosphoenolpyruvate. 2-Phospho-D-glycerate <=> Phosphoenolpyruvate + H2O (R00658, EC 4.2.1.11). Catalysed by enolase 1/2/3: GWCH70_2958.
10. Phosphoenolpyruvate => Pyruvate. ATP + Pyruvate <=> ADP + Phosphoenolpyruvate (R00200, EC 2.7.1.40). Catalysed by pyruvate kinase: GWCH70_2685.

Citrate cycle (TCA cycle, Krebs cycle) (module M00009, complete in this genome)
1. Acetyl-CoA + Oxaloacetate <=> Citrate. Citrate + CoA <=> Acetyl-CoA + H2O + Oxaloacetate (R00351, EC 2.3.3.1, 2.3.3.5). Catalysed by citrate synthase: GWCH70_2679.
2. Citrate => Isocitrate. Citrate <=> cis-Aconitate + H2O (R01325, EC 4.2.1.3). Catalysed by aconitate hydratase: GWCH70_1258. Then: Isocitrate <=> cis-Aconitate + H2O (R01900, EC 4.2.1.3). Catalysed by aconitate hydratase: GWCH70_1258. Alternatively: Citrate <=> Isocitrate (R01324, EC 4.2.1.3). Catalysed by aconitate hydratase: GWCH70_1258.
3. Isocitrate => 2-Oxoglutarate. Isocitrate + NADP+ <=> Oxalosuccinate + NADPH + H+ (R01899, EC 1.1.1.42). Catalysed by isocitrate dehydrogenase: GWCH70_0444, GWCH70_2678. Then: Oxalosuccinate <=> 2-Oxoglutarate + CO2 (R00268, EC 1.1.1.42). Catalysed by isocitrate dehydrogenase: GWCH70_0444, GWCH70_2678. Alternatively: Isocitrate + NADP+ <=> 2-Oxoglutarate + CO2 + NADPH + H+ (R00267, EC 1.1.1.42). Catalysed by isocitrate dehydrogenase: GWCH70_0444, GWCH70_2678.
4. 2-Oxoglutarate + Enzyme N6-(lipoyl)lysine => [Dihydrolipoyllysine-residue succinyltransferase] S-succinyldihydrolipoyllysine. 2-Oxoglutarate + Thiamin diphosphate <=> 3-Carboxy-1-hydroxypropyl-ThPP + CO2 (R00621, EC 1.2.4.2). Catalysed by 2-oxoglutarate dehydrogenase E1 component: GWCH70_0919. Then: 3-Carboxy-1-hydroxypropyl-ThPP + Enzyme N6-(lipoyl)lysine <=> [Dihydrolipoyllysine-residue succinyltransferase] S-succinyldihydrolipoyllysine + Thiamin diphosphate (R03316, EC 1.2.4.2). Catalysed by 2-oxoglutarate dehydrogenase E1 component: GWCH70_0919. Alternatively: 2-Oxoglutarate + Enzyme N6-(lipoyl)lysine <=> [Dihydrolipoyllysine-residue succinyltransferase] S-succinyldihydrolipoyllysine + CO2 (R01700, EC 1.2.4.2). Catalysed by 2-oxoglutarate dehydrogenase E1 component: GWCH70_0919.
5. [Dihydrolipoyllysine-residue succinyltransferase] S-succinyldihydrolipoyllysine => Succinyl-CoA + Enzyme N6-(dihydrolipoyl)lysine. Succinyl-CoA + Enzyme N6-(dihydrolipoyl)lysine <=> CoA + [Dihydrolipoyllysine-residue succinyltransferase] S-succinyldihydrolipoyllysine (R02570, EC 2.3.1.61). Catalysed by 2-oxoglutarate dehydrogenase E2 component (dihydrolipoamide succinyltransferase): GWCH70_0920.
6. Enzyme N6-(dihydrolipoyl)lysine => Enzyme N6-(lipoyl)lysine. Enzyme N6-(dihydrolipoyl)lysine + NAD+ <=> Enzyme N6-(lipoyl)lysine + NADH + H+ (R07618, EC 1.8.1.4). Catalysed by dihydrolipoyl dehydrogenase: GWCH70_0955, GWCH70_2306.
Alternative to steps 4-5: 2-Oxoglutarate <=> Succinyl-CoA. 2 Reduced ferredoxin + Succinyl-CoA + CO2 + 2 H+ <=> 2 Oxidized ferredoxin + 2-Oxoglutarate + CoA (R01197, EC 1.2.7.11, 1.2.7.3). Catalysed by 2-oxoglutarate/2-oxoacid ferredoxin oxidoreductase subunit alpha: GWCH70_1195; 2-oxoglutarate/2-oxoacid ferredoxin oxidoreductase subunit beta: GWCH70_1196.
7. Succinyl-CoA <=> Succinate. ATP + Succinate + CoA <=> ADP + Orthophosphate + Succinyl-CoA (R00405, EC 6.2.1.5). Catalysed by succinyl-CoA synthetase alpha subunit: GWCH70_1100; succinyl-CoA synthetase beta subunit: GWCH70_1099. Alternatively: Succinyl-CoA + Acetate <=> Acetyl-CoA + Succinate (R10343, EC 2.8.3.18). Catalysed by succinyl-CoA:acetate CoA-transferase: GWCH70_0438.
8. Succinate <=> Fumarate. Quinone + Succinate <=> Hydroquinone + Fumarate (R02164, EC 1.3.5.1). Catalysed by succinate dehydrogenase flavoprotein subunit: GWCH70_2606; succinate dehydrogenase iron-sulfur subunit: GWCH70_2605; succinate dehydrogenase cytochrome b subunit: GWCH70_2607.
9. Fumarate <=> (S)-Malate. (S)-Malate <=> Fumarate + H2O (R01082, EC 4.2.1.2). Catalysed by fumarate hydratase, class I: GWCH70_0425.
10. (S)-Malate => Oxaloacetate. (S)-Malate + NAD+ <=> Oxaloacetate + NADH + H+ (R00342, EC 1.1.1.37). Catalysed by malate dehydrogenase: GWCH70_2677. Alternatively: (S)-Malate + Quinone <=> Oxaloacetate + Hydroquinone (R00361, EC 1.1.5.4). Catalysed by malate dehydrogenase (quinone): GWCH70_1433.

Pentose phosphate pathway, non-oxidative phase, fructose-6P => ribose-5P (module M00007, complete in this genome)
1. D-Fructose 6-phosphate + D-Glyceraldehyde 3-phosphate <=> D-Erythrose 4-phosphate + D-Xylulose 5-phosphate (R01067, EC 2.2.1.1). Catalysed by transketolase: GWCH70_1241.
2. D-Erythrose 4-phosphate + D-Fructose 6-phosphate <=> Sedoheptulose 7-phosphate + D-Glyceraldehyde 3-phosphate. Sedoheptulose 7-phosphate + D-Glyceraldehyde 3-phosphate <=> D-Erythrose 4-phosphate + D-Fructose 6-phosphate (R08575, EC 2.2.1.2). Catalysed by transaldolase: GWCH70_3332.
3. Sedoheptulose 7-phosphate + D-Glyceraldehyde 3-phosphate <=> D-Ribose 5-phosphate + D-Xylulose 5-phosphate (R01641, EC 2.2.1.1). Catalysed by transketolase: GWCH70_1241.
4. D-Xylulose 5-phosphate <=> D-Ribulose 5-phosphate. D-Ribulose 5-phosphate <=> D-Xylulose 5-phosphate (R01529, EC 5.1.3.1). Catalysed by ribulose-phosphate 3-epimerase: GWCH70_1069.
5. D-Ribulose 5-phosphate <=> D-Ribose 5-phosphate. D-Ribose 5-phosphate <=> D-Ribulose 5-phosphate (R01056, EC 5.3.1.6). Catalysed by ribose 5-phosphate isomerase B: GWCH70_3315.

Glyoxylate cycle (module M00012, complete in this genome)
1. Acetyl-CoA + Oxaloacetate <=> Citrate. Reaction R00351 (GWCH70_2679), as in step 1 of module M00009.
2. Citrate => cis-Aconitate. Reaction R01325 (GWCH70_1258), as in step 2 of module M00009.
3. cis-Aconitate => Isocitrate. Reaction R01900 (GWCH70_1258), as in step 2 of module M00009.
4. Isocitrate => Glyoxylate. Isocitrate <=> Succinate + Glyoxylate (R00479, EC 4.1.3.1). Catalysed by isocitrate/methylisocitrate lyase: GWCH70_0665.
5. Acetyl-CoA + Glyoxylate <=> (S)-Malate. (S)-Malate + CoA <=> Acetyl-CoA + H2O + Glyoxylate (R00472, EC 2.3.3.9). Catalysed by malate synthase: GWCH70_1913.
6. (S)-Malate <=> Oxaloacetate. Reaction R00342 (GWCH70_2677), as in step 10 of module M00009.

Glycine cleavage system (module M00621, complete in this genome)
1. Glycine + Lipoylprotein <=> [Protein]-S8-aminomethyldihydrolipoyllysine + CO2 (R03425, EC 1.4.4.2). Catalysed by glycine cleavage system P protein (glycine dehydrogenase) subunit 1: GWCH70_2360; glycine cleavage system P protein (glycine dehydrogenase) subunit 2: GWCH70_2359.
2. [Protein]-S8-aminomethyldihydrolipoyllysine + Tetrahydrofolate <=> Dihydrolipoylprotein + 5,10-Methylenetetrahydrofolate + Ammonia (R04125, EC 2.1.2.10). Catalysed by glycine cleavage system T protein (aminomethyltransferase): GWCH70_2361.
3. Dihydrolipoylprotein => Lipoylprotein. Dihydrolipoylprotein + NAD+ <=> Lipoylprotein + NADH + H+ (R03815, EC 1.8.1.4). Catalysed by dihydrolipoyl dehydrogenase: GWCH70_0955, GWCH70_2306.
4. From the substrate of step 2: Glycine + Tetrahydrofolate => Ammonia + 5,10-Methylenetetrahydrofolate. Glycine + Tetrahydrofolate + NAD+ <=> 5,10-Methylenetetrahydrofolate + Ammonia + CO2 + NADH + H+ (R01221, EC 1.4.1.27). Catalysed by glycine cleavage system P protein (glycine dehydrogenase) subunit 1: GWCH70_2360; glycine cleavage system P protein (glycine dehydrogenase) subunit 2: GWCH70_2359; dihydrolipoyl dehydrogenase: GWCH70_0955, GWCH70_2306; glycine cleavage system T protein (aminomethyltransferase): GWCH70_2361; glycine cleavage system H protein: GWCH70_2933.

Cysteine biosynthesis, serine => cysteine (module M00021, complete in this genome)
1. L-Serine => O-Acetyl-L-serine. L-Serine + Acetyl-CoA <=> O-Acetyl-L-serine + CoA (R00586, EC 2.3.1.30). Catalysed by serine O-acetyltransferase: GWCH70_0089.
2. O-Acetyl-L-serine + Hydrogen sulfide => L-Cysteine. O-Acetyl-L-serine + Hydrogen sulfide <=> L-Cysteine + Acetate (R00897, EC 2.5.1.47). Catalysed by cysteine synthase: GWCH70_0067, GWCH70_1922.

Phosphate acetyltransferase-acetate kinase pathway, acetyl-CoA => acetate (module M00579, complete in this genome)
1. Acetyl-CoA <=> Acetyl phosphate. Acetyl-CoA + Orthophosphate <=> CoA + Acetyl phosphate (R00230, EC 2.3.1.8). Catalysed by phosphate acetyltransferase: GWCH70_3364; putative phosphotransacetylase: GWCH70_0856.
2. Acetyl phosphate <=> Acetate. ATP + Acetate <=> ADP + Acetyl phosphate (R00315, EC 2.7.2.1). Catalysed by acetate kinase: GWCH70_2708.

Reductive pentose phosphate cycle (Calvin cycle) (module M00165, partly present)
1. CO2 + D-Ribulose 1,5-bisphosphate => 3-Phospho-D-glycerate. Reaction R00024. No gene is listed for this step.
2. 3-Phospho-D-glycerate <=> 3-Phospho-D-glyceroyl phosphate. Reaction R01512 (GWCH70_2961), as in step 7 of module M00001.
3. 3-Phospho-D-glyceroyl phosphate <=> D-Glyceraldehyde 3-phosphate. Reaction R01061 (GWCH70_2962, GWCH70_2670), as in step 6 of module M00001. Alternatively: Reaction R01063 (GWCH70_2670), as in step 6 of module M00001.
4. D-Glyceraldehyde 3-phosphate <=> Glycerone phosphate. Reaction R01015 (GWCH70_2960), as in step 5 of module M00001.
5. D-Glyceraldehyde 3-phosphate + Glycerone phosphate <=> D-Fructose 1,6-bisphosphate. Reaction R01068 (GWCH70_3333), as in step 4 of module M00001.
6. D-Fructose 1,6-bisphosphate => D-Fructose 6-phosphate. D-Fructose 1,6-bisphosphate + H2O <=> D-Fructose 6-phosphate + Orthophosphate (R00762, EC 3.1.3.11). Catalysed by fructose-1,6-bisphosphatase II: GWCH70_3330.
7. D-Fructose 6-phosphate + D-Glyceraldehyde 3-phosphate <=> D-Erythrose 4-phosphate + D-Xylulose 5-phosphate. Reaction R01067 (GWCH70_1241), as in step 1 of module M00007.
8. D-Erythrose 4-phosphate + Glycerone phosphate => Sedoheptulose 1,7-bisphosphate. Sedoheptulose 1,7-bisphosphate <=> Glycerone phosphate + D-Erythrose 4-phosphate (R01829, EC 4.1.2.13). Catalysed by fructose-bisphosphate aldolase, class II: GWCH70_3333.
9. From the product of step 7: D-Erythrose 4-phosphate + D-Fructose 6-phosphate <=> Sedoheptulose 7-phosphate + D-Glyceraldehyde 3-phosphate. Reaction R08575 (GWCH70_3332), as in step 2 of module M00007.
10. From the product of step 8: Sedoheptulose 1,7-bisphosphate => Sedoheptulose 7-phosphate. Reaction R01845. No gene is listed for this step.
11. Sedoheptulose 7-phosphate + D-Glyceraldehyde 3-phosphate <=> D-Ribose 5-phosphate + D-Xylulose 5-phosphate. Reaction R01641 (GWCH70_1241), as in step 3 of module M00007.
12. D-Ribose 5-phosphate <=> D-Ribulose 5-phosphate. Reaction R01056 (GWCH70_3315), as in step 5 of module M00007.
13. From the product of step 11: D-Xylulose 5-phosphate <=> D-Ribulose 5-phosphate. Reaction R01529 (GWCH70_1069), as in step 4 of module M00007.
14. D-Ribulose 5-phosphate => D-Ribulose 1,5-bisphosphate. Reaction R01523. No gene is listed for this step.

Pentose phosphate pathway (Pentose phosphate cycle) (module M00004, partly present)
1. beta-D-Glucose 6-phosphate => D-Glucono-1,5-lactone 6-phosphate. beta-D-Glucose 6-phosphate + NADP+ <=> D-Glucono-1,5-lactone 6-phosphate + NADPH + H+ (R02736, EC 1.1.1.363, 1.1.1.49). Catalysed by glucose-6-phosphate 1-dehydrogenase: GWCH70_2277. Alternatively: beta-D-Glucose 6-phosphate + NAD+ <=> D-Glucono-1,5-lactone 6-phosphate + NADH + H+ (R10907, EC 1.1.1.363). Catalysed by glucose-6-phosphate 1-dehydrogenase: GWCH70_2277.
2. D-Glucono-1,5-lactone 6-phosphate => 6-Phospho-D-gluconate. Reaction R02035. No gene is listed for this step.
3. 6-Phospho-D-gluconate => D-Ribulose 5-phosphate. 6-Phospho-D-gluconate + NADP+ <=> D-Ribulose 5-phosphate + CO2 + NADPH + H+ (R01528, EC 1.1.1.44). Catalysed by 6-phosphogluconate dehydrogenase: GWCH70_2279. Alternatively: 6-Phospho-D-gluconate + NAD+ <=> D-Ribulose 5-phosphate + CO2 + NADH + H+ (R10221, EC 1.1.1.343). Catalysed by 6-phosphogluconate dehydrogenase: GWCH70_2279.
4. D-Ribulose 5-phosphate <=> D-Xylulose 5-phosphate. Reaction R01529 (GWCH70_1069), as in step 4 of module M00007.
5. From the product of step 3: D-Ribulose 5-phosphate <=> D-Ribose 5-phosphate. Reaction R01056 (GWCH70_3315), as in step 5 of module M00007.
6. D-Ribose 5-phosphate + D-Xylulose 5-phosphate <=> Sedoheptulose 7-phosphate + D-Glyceraldehyde 3-phosphate. Reaction R01641 (GWCH70_1241), as in step 3 of module M00007.
7. Sedoheptulose 7-phosphate + D-Glyceraldehyde 3-phosphate <=> D-Erythrose 4-phosphate + D-Fructose 6-phosphate. Reaction R08575 (GWCH70_3332), as in step 2 of module M00007.
8. D-Erythrose 4-phosphate + D-Xylulose 5-phosphate <=> D-Fructose 6-phosphate + D-Glyceraldehyde 3-phosphate. Reaction R01067 (GWCH70_1241), as in step 1 of module M00007.
9. D-Fructose 6-phosphate <=> alpha-D-Glucose 6-phosphate. Reaction R13199 (GWCH70_2857), as in step 2 of module M00001.
10. alpha-D-Glucose 6-phosphate <=> beta-D-Glucose 6-phosphate (R02739, EC 5.3.1.9). Catalysed by glucose-6-phosphate isomerase: GWCH70_2857.

Reductive citrate cycle (Arnon-Buchanan cycle) (module M00173, partly present)
1. Acetyl-CoA <=> Pyruvate. 2 Reduced ferredoxin + Acetyl-CoA + CO2 + 2 H+ <=> 2 Oxidized ferredoxin + Pyruvate + CoA (R01196, EC 1.2.7.11). Catalysed by 2-oxoglutarate/2-oxoacid ferredoxin oxidoreductase subunit alpha: GWCH70_1195; 2-oxoglutarate/2-oxoacid ferredoxin oxidoreductase subunit beta: GWCH70_1196.
2. Pyruvate => Phosphoenolpyruvate. Reaction R00199 or R00206. No gene is listed for this step.
3. Phosphoenolpyruvate => Oxaloacetate. Reaction R00345. No gene is listed for this step.
Alternative to steps 2-3: Pyruvate => Oxaloacetate. ATP + Pyruvate + HCO3- <=> ADP + Orthophosphate + Oxaloacetate (R00344, EC 6.4.1.1). Catalysed by pyruvate carboxylase: GWCH70_0980.
4. Oxaloacetate <=> (S)-Malate. Reaction R00342 (GWCH70_2677), as in step 10 of module M00009.
5. (S)-Malate <=> Fumarate. Reaction R01082 (GWCH70_0425), as in step 9 of module M00009.
6. Fumarate <=> Succinate. Reaction R02164 (GWCH70_2606, GWCH70_2605, GWCH70_2607), as in step 8 of module M00009.
7. Succinate <=> Succinyl-CoA. Reaction R00405 (GWCH70_1100, GWCH70_1099), as in step 7 of module M00009.
8. Succinyl-CoA <=> 2-Oxoglutarate. Reaction R01197 (GWCH70_1195, GWCH70_1196), as in the alternative to steps 4-5 of module M00009.
9. 2-Oxoglutarate <=> Isocitrate. Reaction R00267 (GWCH70_0444, GWCH70_2678), as in step 3 of module M00009.
10. Isocitrate => cis-Aconitate. Reaction R01900 (GWCH70_1258), as in step 2 of module M00009.
11. cis-Aconitate => Citrate. Reaction R01325 (GWCH70_1258), as in step 2 of module M00009.
12. Citrate => (3S)-Citryl-CoA. Reaction R01322. No gene is listed for this step.
13. (3S)-Citryl-CoA => Oxaloacetate + Acetyl-CoA. Reaction R00354. No gene is listed for this step.

Propanoyl-CoA metabolism, propanoyl-CoA => succinyl-CoA (module M00741, partly present)
1. Propanoyl-CoA => (S)-Methylmalonyl-CoA. ATP + Propanoyl-CoA + HCO3- <=> ADP + Orthophosphate + (S)-Methylmalonyl-CoA (R01859, EC 6.4.1.3). Catalysed by propionyl-CoA carboxylase beta subunit: GWCH70_2284.
2. (S)-Methylmalonyl-CoA => (R)-Methylmalonyl-CoA. (R)-Methylmalonyl-CoA <=> (S)-Methylmalonyl-CoA (R02765, EC 5.1.99.1). Catalysed by methylmalonyl-CoA/ethylmalonyl-CoA epimerase: GWCH70_2285.
3. (R)-Methylmalonyl-CoA <=> Succinyl-CoA (R00833, EC 5.4.99.2). Catalysed by methylmalonyl-CoA mutase: GWCH70_2294, GWCH70_2295.

Serine biosynthesis, glycerate-3P => serine (module M00020, partly present)
1. 3-Phospho-D-glycerate => 3-Phosphonooxypyruvate. 3-Phospho-D-glycerate + NAD+ <=> 3-Phosphonooxypyruvate + NADH + H+ (R01513, EC 1.1.1.95). Catalysed by D-3-phosphoglycerate dehydrogenase / 2-oxoglutarate reductase: GWCH70_2197.
2. 3-Phosphonooxypyruvate => O-Phospho-L-serine. O-Phospho-L-serine + 2-Oxoglutarate <=> 3-Phosphonooxypyruvate + L-Glutamate (R04173, EC 2.6.1.52). Catalysed by phosphoserine aminotransferase: GWCH70_0638.
3. O-Phospho-L-serine => L-Serine. Reaction R00582. No gene is listed for this step.

Further reactions
Acetyl-CoA => Malonyl-CoA. ATP + Acetyl-CoA + HCO3- <=> ADP + Orthophosphate + Malonyl-CoA (R00742, EC 6.4.1.2). Catalysed by acetyl-CoA carboxylase, biotin carboxylase subunit: GWCH70_1840, GWCH70_2327; acetyl-CoA carboxylase carboxyl transferase subunit alpha: GWCH70_2687; acetyl-CoA carboxylase carboxyl transferase subunit beta: GWCH70_2688; acetyl-CoA carboxylase biotin carboxyl carrier protein: GWCH70_1839, GWCH70_2328.
Crotonoyl-CoA <=> (S)-3-Hydroxybutanoyl-CoA. (S)-3-Hydroxybutanoyl-CoA <=> Crotonoyl-CoA + H2O (R03026, EC 4.2.1.150). Catalysed by short-chain-enoyl-CoA hydratase: GWCH70_1837.
(S)-3-Hydroxybutanoyl-CoA <=> Acetoacetyl-CoA. (S)-3-Hydroxybutanoyl-CoA + NAD+ <=> Acetoacetyl-CoA + NADH + H+ (R01975, EC 1.1.1.35). Catalysed by 3-hydroxyacyl-CoA dehydrogenase: GWCH70_2937.
Acetoacetyl-CoA <=> Acetyl-CoA. 2 Acetyl-CoA <=> CoA + Acetoacetyl-CoA (R00238, EC 2.3.1.9). Catalysed by acetyl-CoA C-acetyltransferase: GWCH70_3344.
(R)-3-Hydroxybutanoyl-CoA <=> Crotonoyl-CoA. (R)-3-Hydroxybutanoyl-CoA <=> Crotonoyl-CoA + H2O (R03027, EC 4.2.1.55). Catalysed by 3-hydroxybutyryl-CoA dehydratase: GWCH70_2676.
(2S)-Ethylmalonyl-CoA <=> (2R)-Ethylmalonyl-CoA (R09979, EC 5.1.99.1). Catalysed by methylmalonyl-CoA/ethylmalonyl-CoA epimerase: GWCH70_2285.
Glycine => L-Serine. 5,10-Methylenetetrahydrofolate + Glycine + H2O <=> Tetrahydrofolate + L-Serine (R00945, EC 2.1.2.1). Catalysed by glycine hydroxymethyltransferase: GWCH70_3313.
(S)-Malate <=> Pyruvate. (S)-Malate + NAD+ <=> Pyruvate + CO2 + NADH + H+ (R00214, EC 1.1.1.38). Catalysed by malate dehydrogenase (oxaloacetate-decarboxylating): GWCH70_1376, GWCH70_1912.
Acetate => Acetyl-CoA. ATP + Acetate + CoA <=> AMP + Diphosphate + Acetyl-CoA (R00235, EC 6.2.1.1). Catalysed by acetyl-CoA synthetase: GWCH70_2705, GWCH70_2716, GWCH70_2729.
10-Formyltetrahydrofolate => 5,10-Methenyltetrahydrofolate. 5,10-Methenyltetrahydrofolate + H2O <=> 10-Formyltetrahydrofolate + H+ (R01655, EC 3.5.4.9). Catalysed by methylenetetrahydrofolate dehydrogenase (NADP+) / methenyltetrahydrofolate cyclohydrolase: GWCH70_2324.
5,10-Methenyltetrahydrofolate => 5,10-Methylenetetrahydrofolate. 5,10-Methylenetetrahydrofolate + NADP+ <=> 5,10-Methenyltetrahydrofolate + NADPH (R01220, EC 1.5.1.5). Catalysed by methylenetetrahydrofolate dehydrogenase (NADP+) / methenyltetrahydrofolate cyclohydrolase: GWCH70_2324.
Propanoyl-CoA => Propenoyl-CoA. Electron-transferring flavoprotein + Propanoyl-CoA <=> Reduced electron-transferring flavoprotein + Propenoyl-CoA (R04432, EC 1.3.8.1). Catalysed by butyryl-CoA dehydrogenase: GWCH70_3341.
3-Oxopropanoate => Acetyl-CoA. 3-Oxopropanoate + CoA + NAD+ <=> Acetyl-CoA + CO2 + NADH + H+ (R00705, EC 1.2.1.18, 1.2.1.27). Catalysed by malonate-semialdehyde dehydrogenase (acetylating) / methylmalonate-semialdehyde dehydrogenase: GWCH70_1319.
3-Oxopropanoate => Acetyl-CoA. 3-Oxopropanoate + CoA + NADP+ <=> Acetyl-CoA + CO2 + NADPH + H+ (R00706, EC 1.2.1.18). Catalysed by malonate-semialdehyde dehydrogenase (acetylating) / methylmalonate-semialdehyde dehydrogenase: GWCH70_1319.
Oxaloacetate => Phosphoenolpyruvate. ATP + Oxaloacetate <=> ADP + Phosphoenolpyruvate + CO2 (R00341, EC 4.1.1.49). Catalysed by phosphoenolpyruvate carboxykinase (ATP): GWCH70_2779.
D-Ribose 5-phosphate <=> 5-Phospho-alpha-D-ribose 1-diphosphate. ATP + D-Ribose 5-phosphate <=> AMP + 5-Phospho-alpha-D-ribose 1-diphosphate (R01049, EC 2.7.6.1). Catalysed by ribose-phosphate pyrophosphokinase: GWCH70_0046.
(Z)-But-2-ene-1,2,3-tricarboxylate <=> (2S,3R)-3-Hydroxybutane-1,2,3-tricarboxylate. (2S,3R)-3-Hydroxybutane-1,2,3-tricarboxylate <=> (Z)-But-2-ene-1,2,3-tricarboxylate + H2O (R04425, EC 4.2.1.99). Catalysed by aconitate hydratase A / 2-methylisocitrate dehydratase: GWCH70_1258.
Pyruvate => Acetyl-CoA. Pyruvate + CoA + NAD+ <=> Acetyl-CoA + CO2 + NADH + H+ (R00209, EC 1.2.1.104). Catalysed by pyruvate dehydrogenase E1 component subunit alpha: GWCH70_0952, GWCH70_3161; pyruvate dehydrogenase E1 component subunit beta: GWCH70_0953, GWCH70_3160; dihydrolipoyl dehydrogenase: GWCH70_0955, GWCH70_2306; pyruvate dehydrogenase E2 component (dihydrolipoyllysine-residue acetyltransferase): GWCH70_0954, GWCH70_3162.
Butanoyl-CoA => Crotonoyl-CoA. Butanoyl-CoA + FAD <=> FADH2 + Crotonoyl-CoA (R01175, EC 1.3.8.1). Catalysed by butyryl-CoA dehydrogenase: GWCH70_3341.
(S)-3-Hydroxybutanoyl-CoA <=> Acetoacetyl-CoA. (S)-3-Hydroxybutanoyl-CoA + NADP+ <=> Acetoacetyl-CoA + NADPH + H+ (R01976, EC 1.1.1.157). Catalysed by 3-hydroxybutyryl-CoA dehydrogenase: GWCH70_1229, GWCH70_3343.
2-Oxoglutarate => Succinyl-CoA. 2-Oxoglutarate + CoA + NAD+ <=> Succinyl-CoA + CO2 + NADH + H+ (R08549, EC 1.2.1.105). Catalysed by 2-oxoglutarate dehydrogenase E1 component: GWCH70_0919; dihydrolipoyl dehydrogenase: GWCH70_0955, GWCH70_2306; 2-oxoglutarate dehydrogenase E2 component (dihydrolipoamide succinyltransferase): GWCH70_0920.
alpha-D-Glucose 6-phosphate <=> beta-D-Fructose 6-phosphate (R02740, EC 5.3.1.9). Catalysed by glucose-6-phosphate isomerase: GWCH70_2857.
L-Serine => Ammonia + Pyruvate. L-Serine <=> Pyruvate + Ammonia (R00220, EC 4.3.1.17, 4.3.1.19). Catalysed by L-serine dehydratase: GWCH70_1075, GWCH70_1076; threonine dehydratase: GWCH70_1584, GWCH70_1852.
Formate => CO2. Formate + NAD+ <=> H+ + CO2 + NADH (R00519, EC 1.17.1.9). Catalysed by formate dehydrogenase major subunit: GWCH70_0464.
D-Gluconic acid => 6-Phospho-D-gluconate. ATP + D-Gluconic acid <=> ADP + 6-Phospho-D-gluconate (R01737, EC 2.7.1.12). Catalysed by gluconokinase: GWCH70_1483.
Formamide => Formate + Ammonia. Formamide + H2O <=> Formate + Ammonia (R00524, EC 3.5.1.49). Catalysed by formamidase: GWCH70_1338.

Modules complete in this genome
Cysteine biosynthesis, serine => cysteine (M00021)
Citrate cycle, first carbon oxidation, oxaloacetate => 2-oxoglutarate (M00010)
Citrate cycle, second carbon oxidation, 2-oxoglutarate => oxaloacetate (M00011)
Glyoxylate cycle (M00012)
Glycolysis, core module involving three-carbon compounds (M00002)
PRPP biosynthesis, ribose-5P => PRPP (M00005)
Glycolysis (Embden-Meyerhof pathway), glucose => pyruvate (M00001)
Pentose phosphate pathway, non-oxidative phase, fructose-6P => ribose-5P (M00007)
Citrate cycle (TCA cycle, Krebs cycle) (M00009)
Glycine cleavage system (M00621)
Phosphate acetyltransferase-acetate kinase pathway, acetyl-CoA => acetate (M00579)
Pyruvate oxidation, pyruvate => acetyl-CoA (M00307)
